Organism: Fusobacterium periodonticum 2_1_31
Category: Metabolite Pathway / Metabolic
Propagated by homology from SMP0001767

## Description
Phospholipids are membrane components in E. coli. The major phospholipids of E. coli are phosphatidylethanolamine, phosphatidylglycerol, and cardiolipin. All phospholipids contain sn-glycerol-3-phosphate esterified with fatty acids at the sn-1 and sn-2 positions. The reaction starts from a glycerone phosphate (dihydroxyacetone phosphate) produced in glycolysis. The glycerone phosphate is transformed into an sn-glycerol 3-phosphate (glycerol 3 phosphate) by NADPH-driven glycerol-3-phosphate dehydrogenase. sn-Glycerol 3-phosphate is transformed to a 1-acyl-sn-glycerol 3-phosphate (lysophosphatidic acid). This can be achieved by an sn-glycerol-3-phosphate acyltransferase that interacts either with a long-chain acyl-CoA or with an acyl-[acp]. The 1-acyl-sn-glycerol 3-phosphate is transformed into a 1,2-diacyl-sn-glycerol 3-phosphate (phosphatidic acid) through a 1-acylglycerol-3-phosphate O-acyltransferase. This compound is then converted into a CPD-diacylglycerol through a CTP phosphatidate cytididyltransferase. CPD-diacylglycerol can be transformed either into an L-1-phosphatidylserine or an L-1-phosphatidylglycerol-phosphate through a phosphatidylserine synthase or a phosphatidylglycerophosphate synthase, respectively. The L-1-phosphatidylserine transforms into L-1-phosphatidylethanolamine through a phosphatidylserine decarboxylase. On the other hand, L-1-phosphatidylglycerol-phosphate gets transformed into an L-1-phosphatidyl-glycerol through a phosphatidylglycerophosphatase. These 2 products combine to produce a cardiolipin and an ethanolamine. The L-1 phosphatidyl-glycerol can also interact with cardiolipin synthase resulting in a glycerol and a cardiolipin.

Pathway: Phospholipid Biosynthesis CL(10:0/16:1(9Z)/10:0/16:1(9Z)) (SMP0647033)